Nitrogen cycle - Aromatoleum bremense
KEGG pathway abre01310
Organism: Aromatoleum bremense (Prokaryotes > Bacteria > Betaproteobacteria > Aromatoleum)
Genes are placed on KEGG's reference pathway by orthology. The organism may not use every step.
Class: Pathway map

This map is essentially the same as map00910 Nitrogen metabolism, but an emphasis here is how chemical compounds are transformed as a biogeochemical cycle and how different microorganisms are involved in specific transformation processes represented by KEGG module M numbers. They include: nitrogen fixation of converting atmospheric nitrogen to ammonia by diazotrophs, such as Rhizobium and Klebsiella, nitrification or oxidation of ammonia to nitrite and nitrate by denitrifying bacteria, such as Nitrosospira, denitrification or reduction of nitrate ultimately to molecular nitrogen by denitrifying bacteria, such as Pseudomonas, dissimilatory nitrate reduction from nitrate to ammonia by many bacteria including Enterobacteria, and annamox or anaerobic ammonium oxidation for conversion of nitrite and ammonium ion directly to molecular nitrogen by certain Planctomycetota. In the nitrogen cycle, eukaryotes are involved only in the energy-consuming assimilatory nitrate reduction. More details of organism groups responsible for each transformation step can be viewed from Taxonomy mapping.

Denitrification, nitrate => nitrogen (module M00529, complete in this genome):
1. Nitrate => Nitrite. Nitrite + Acceptor + H2O <=> Nitrate + Reduced acceptor (R00798, EC 1.7.99.-). Catalysed by nitrate reductase / nitrite oxidoreductase, alpha subunit: ebdA (pbN1_00050), narG (pbN1_38050); nitrate reductase / nitrite oxidoreductase, beta subunit: narH (pbN1_38040); assimilatory nitrate reductase catalytic subunit: narB (pbN1_10730); nitrate reductase gamma subunit: narI (pbN1_38020).
2. Nitrite => Nitric oxide. Nitric oxide + H2O + Ferricytochrome c <=> Nitrite + Ferrocytochrome c + H+ (R00783, EC 1.7.2.1). Catalysed by nitrite reductase (NO-forming) / hydroxylamine reductase: nirS1 (pbN1_29610), nirS2 (pbN1_29680). Alternatively: Nitric oxide + H2O + Oxidized azurin <=> Nitrite + Reduced azurin + H+ (R00785, EC 1.7.2.1). Catalysed by nitrite reductase (NO-forming) / hydroxylamine reductase: nirS1, nirS2.
3. Nitric oxide => Nitrous oxide. 2 Nitric oxide + 2 Ferrocytochrome c + 2 H+ <=> Nitrous oxide + 2 Ferricytochrome c + H2O (R00294, EC 1.7.2.5). Catalysed by nitric oxide reductase subunit C: norC (pbN1_31570); nitric oxide reductase subunit B: norB (pbN1_31560).
4. Nitrous oxide => Nitrogen. Nitrogen + 2 Ferricytochrome c + H2O <=> Nitrous oxide + 2 Ferrocytochrome c + 2 H+ (R02804, EC 1.7.2.4). Catalysed by nitrous-oxide reductase: nosZ1 (pbN1_08320), nosZ2 (pbN1_37970).

Dissimilatory nitrate reduction, nitrate => ammonia (module M00530, partly present):
1. Nitrate => Nitrite. Reaction R00798 (ebdA, narG, narH, narB, narI), as in step 1 of module M00529. Alternatively: Nitrate + Hydroquinone <=> Nitrite + Quinone + H2O (R09497, EC 1.7.5.1). Catalysed by nitrate reductase / nitrite oxidoreductase, alpha subunit: ebdA, narG; nitrate reductase / nitrite oxidoreductase, beta subunit: narH; nitrate reductase gamma subunit: narI.
2. Nitrite => Ammonia. Ammonia + 3 NAD+ + 2 H2O <=> Nitrite + 3 NADH + 3 H+ (R00787, EC 1.7.1.4). Catalysed by nitrite reductase [NAD(P)H] small subunit: nirD (pbN1_10760); nitrite reductase [NAD(P)H] large subunit: nirB (pbN1_10770).

Modules complete in this genome:
  Denitrification, nitrate => nitrogen (M00529)
  Assimilatory nitrate reduction, nitrate => ammonia (M00531)
